AGORA2 Streptococcus sanguinis SK353: Plant polysaccharide degradation
Organism: Streptococcus sanguinis SK353
5 reactions and 4 genes.

reaction | equation | compartment | EC | gene rule | PMID
ABGAFT: UDP-apiose:apigenin 7-O-beta-D-glucoside 2-O-beta-D-apiofuranosyltransferase | Apigenin 7-O-beta-D-glucoside + UDP-apiose ⇌ Apigenin 7-O-[beta-D-apiosyl-(1->2)-beta-D-glucoside] + H+ + UDP | cytosol | - | HMPREF9388_RS02695 | -
STYSGH: a-galactosidase (stachyose) | H2O + Stachyose ⇌ D-Galactose + Raffinose | cytosol | 3.2.1.22 | HMPREF9388_RS04175 or WP_002898319.1 | -
RAFGH: Raffinose galactohydrolase | H2O + Raffinose → D-Galactose + Sucrose | cytosol | 3.2.1.22 | WP_002898319.1 or HMPREF9388_RS04175 | -
RAFH: raffinose hydrolyzing enzyme | H2O + Raffinose → D-Fructose + Melibiose | cytosol | 3.2.1.26 | HMPREF9388_RS01835 | -
GALS3: a-galactosidase (melibiose) | H2O + Melibiose → D-Galactose + D-glucose | cytosol | 3.2.1.22 | HMPREF9388_RS04175 or WP_002898319.1 | -

Genes: HMPREF9388_RS02695, HMPREF9388_RS04175, WP_002898319.1, HMPREF9388_RS01835